Metabolic pathways - Leopardus geoffroyi (Geoffroy's cat) (part 8 of 13)
KEGG pathway lgf01100
Organism: Leopardus geoffroyi (Geoffroy's cat) (Eukaryotes > Animals > Mammals > Carnivora)
Genes are placed on KEGG's reference pathway by orthology. The organism may not use every step.

Further reactions
- (S)-Methylmalonate semialdehyde <=> Methylmalonate. Methylmalonate + Hydrogen peroxide <=> (S)-Methylmalonate semialdehyde + Oxygen + H2O (R03871, EC 1.2.3.1). Catalysed by aldehyde oxidase: AOX1.
- (S)-Methylmalonate semialdehyde <=> L-3-Aminoisobutanoate. L-3-Aminoisobutanoate + 2-Oxoglutarate <=> (S)-Methylmalonate semialdehyde + L-Glutamate (R04188, EC 2.6.1.22). Catalysed by 4-aminobutyrate aminotransferase / (S)-3-amino-2-methylpropionate transaminase: ABAT.
- 2-Methylpropanoyl-CoA <=> [Dihydrolipoyllysine-residue (2-methylpropanoyl)transferase] S-(2-methylpropanoyl)dihydrolipoyllysine. 2-Methylpropanoyl-CoA + Enzyme N6-(dihydrolipoyl)lysine <=> CoA + [Dihydrolipoyllysine-residue (2-methylpropanoyl)transferase] S-(2-methylpropanoyl)dihydrolipoyllysine (R02662, EC 2.3.1.168). Catalysed by 2-oxoisovalerate dehydrogenase E2 component (dihydrolipoyl transacylase): DBT.
- (9Z,12Z,15Z)-Octadecatrienoic acid <=> Phosphatidylcholine. Phosphatidylcholine + H2O <=> 1-Acyl-sn-glycero-3-phosphocholine + (9Z,12Z,15Z)-Octadecatrienoic acid (R07859, EC 3.1.1.4). Catalysed by secretory phospholipase A2: PLA2G12B (123576640), PLA2G1B (123587996), PLA2G3 (123588051), 123588732, 123597304, PLA2G5 (123597306), PLA2G2D (123597307), PLA2G2F (123597308), PLA2G2C (123597309); phospholipase B1, membrane-associated: PLB1 (123581297); cytosolic phospholipase A2: PLA2G4F (123581929), PLA2G4D (123581930), PLA2G4E (123581931), 123581939, PLA2G4A (123584988); calcium-independent phospholipase A2: PLA2G6 (123591580); HRAS-like suppressor 3: 123600557.
- Phosphatidylcholine <=> Phosphatidate. Phosphatidylcholine + H2O <=> Phosphatidate + Choline (R01310, EC 3.1.4.4). Catalysed by phospholipase D1/2: PLD2 (123604260), PLD1 (123611247); phospholipase D3/4: PLD3 (123578940), PLD4 (123584356).
- Phosphatidylcholine <=> Phosphatidylserine. Phosphatidylcholine + L-Serine <=> Phosphatidylserine + Choline (R07377). Catalysed by phosphatidylserine synthase 1: PTDSS1 (123585717).
- (9Z,12Z,15Z)-Octadecatrienoic acid <=> Phosphatidylcholine. Phosphatidylcholine + H2O <=> 2-Acyl-sn-glycero-3-phosphocholine + (9Z,12Z,15Z)-Octadecatrienoic acid (R07860, EC 3.1.1.32). Catalysed by HRAS-like suppressor 3: 123600557.
- Phenylpyruvate <=> 2-Hydroxy-3-phenylpropenoate (R01378, EC 5.3.2.1). Catalysed by phenylpyruvate tautomerase: MIF (123587620).
- L-Phenylalanine <=> Phenylpyruvate. L-Phenylalanine + H2O + Oxygen <=> Phenylpyruvate + Ammonia + Hydrogen peroxide (R00689, EC 1.4.3.2). Catalysed by L-amino-acid oxidase: IL4I1, 123596785.
- Phenylacetic acid <=> Phenylacetaldehyde. Phenylacetaldehyde + NAD+ + H2O <=> Phenylacetic acid + NADH + H+ (R02536, EC 1.2.1.5). Catalysed by aldehyde dehydrogenase (NAD(P)+): 123602016, ALDH3B1, ALDH3A1.
- Phenylacetic acid <=> Phenylacetaldehyde. Phenylacetaldehyde + NADP+ + H2O <=> Phenylacetic acid + NADPH + H+ (R02537, EC 1.2.1.5). Catalysed by aldehyde dehydrogenase (NAD(P)+): 123602016, ALDH3B1, ALDH3A1.
- 3-Fumarylpyruvate <=> Fumarate + Pyruvate. 3-Fumarylpyruvate + H2O <=> Fumarate + Pyruvate (R01085, EC 3.7.1.5). Catalysed by acylpyruvate hydrolase: FAHD1 (123589796).
- Gentisate aldehyde <=> 2,5-Dihydroxybenzoate. 2,5-Dihydroxybenzoate + Hydrogen peroxide <=> Gentisate aldehyde + Oxygen + H2O (R02657, EC 1.2.3.1). Catalysed by aldehyde oxidase: AOX1.
- L-Phenylalanine <=> Phenethylamine. L-Phenylalanine <=> Phenethylamine + CO2 (R00699, EC 4.1.1.28). Catalysed by aromatic-L-amino-acid/L-tryptophan decarboxylase: DDC.
- L-Phenylalanine <=> L-Tyrosine. Tetrahydrobiopterin + L-Phenylalanine + Oxygen <=> Dihydrobiopterin + L-Tyrosine + H2O (R01795, EC 1.14.16.1). Catalysed by phenylalanine-4-hydroxylase: PAH (123590240).
- L-Tyrosine + 3,4-Dihydroxy-L-phenylalanine <=> Dopaquinone. 3,4-Dihydroxy-L-phenylalanine + L-Tyrosine + Oxygen <=> Dopaquinone + 3,4-Dihydroxy-L-phenylalanine + H2O (R02078, EC 1.14.18.1). Catalysed by tyrosinase: TYR.
- 3-(4-Hydroxyphenyl)pyruvate <=> 2-Hydroxy-3-(4-hydroxyphenyl)propenoate (R03342, EC 5.3.2.1). Catalysed by phenylpyruvate tautomerase: MIF.
- 4-Hydroxyphenylacetaldehyde <=> 4-Hydroxyphenylacetate. 4-Hydroxyphenylacetaldehyde + NAD+ + H2O <=> 4-Hydroxyphenylacetate + NADH + H+ (R02695, EC 1.2.1.5). Catalysed by aldehyde dehydrogenase (NAD(P)+): 123602016, ALDH3B1, ALDH3A1.
- 4-Hydroxyphenylacetaldehyde <=> 4-Hydroxyphenylacetate. 4-Hydroxyphenylacetaldehyde + NADP+ + H2O <=> 4-Hydroxyphenylacetate + NADPH + H+ (R02697, EC 1.2.1.5). Catalysed by aldehyde dehydrogenase (NAD(P)+): 123602016, ALDH3B1, ALDH3A1.
- Mandelonitrile <=> Prunasin. Prunasin + H2O <=> Mandelonitrile + D-Glucose (R02558, EC 3.2.1.21). Catalysed by beta-glucosidase: 123596119.
- Prunasin <=> Amygdalin. Prunasin + D-Glucose <=> Amygdalin + H2O (R02985, EC 3.2.1.21). Catalysed by beta-glucosidase: 123596119.
- Quercetin <=> Isoquercitrin. Isoquercitrin + H2O <=> Quercetin + beta-D-Glucose (R13065, EC 3.2.1.21). Catalysed by beta-glucosidase: 123596119.
- 4-Coumaryl alcohol <=> p-Hydroxyphenyl lignin (R04007, EC 1.11.1.7). Catalysed by peroxiredoxin 6: PRDX6 (123585079).
- Coniferyl alcohol <=> Guaiacyl lignin (R02596, EC 1.11.1.7). Catalysed by peroxiredoxin 6: PRDX6.
- Sinapyl alcohol <=> Syringyl lignin (R03919, EC 1.11.1.7). Catalysed by peroxiredoxin 6: PRDX6.
- cis-Aconitate <=> Itaconate. cis-Aconitate <=> Itaconate + CO2 (R02243, EC 4.1.1.6). Catalysed by aconitate decarboxylase: ACOD1 (123598931).
- Citrate <=> beta-Citryl-L-glutamate. ATP + Citrate + L-Glutamate <=> ADP + Orthophosphate + beta-Citryl-L-glutamate (R10677, EC 6.3.1.17). Catalysed by beta-citrylglutamate/N-acetylaspartylglutamate synthase: RIMKLB (123589928).
- 3-Phospho-D-glyceroyl phosphate <=> 2,3-Bisphospho-D-glycerate (R01662, EC 5.4.2.4). Catalysed by bisphosphoglycerate/phosphoglycerate mutase: BPGM.
- 2,3-Bisphospho-D-glycerate <=> 3-Phospho-D-glycerate. 2,3-Bisphospho-D-glycerate + Protein histidine <=> 3-Phospho-D-glycerate + Protein N(tau)-phospho-L-histidine (R01516, EC 5.4.2.11). Catalysed by bisphosphoglycerate/phosphoglycerate mutase: BPGM.
- 2,3-Bisphospho-D-glycerate <=> 2-Phospho-D-glycerate. 2,3-Bisphospho-D-glycerate + H2O <=> 2-Phospho-D-glycerate + Orthophosphate (R09532, EC 3.1.3.80). Catalysed by multiple inositol-polyphosphate phosphatase / 2,3-bisphosphoglycerate 3-phosphatase: MINPP1 (123576390).
- D-Ribulose 5-phosphate <=> D-Ribulose. ATP + D-Ribulose <=> ADP + D-Ribulose 5-phosphate (R01526, EC 2.7.1.47). Catalysed by D-ribulokinase: FGGY (123597976).
- GTP <=> GMP. GTP + H2O <=> GMP + Diphosphate (R00426, EC 3.6.1.9). Catalysed by ectonucleotide pyrophosphatase/phosphodiesterase family member 1/3: ENPP3, ENPP1.
- GMP <=> GDP. GDP + H2O <=> GMP + Orthophosphate (R00328, EC 3.6.1.5, 3.6.1.6). Catalysed by apyrase: ENTPD3, ENTPD1, ENTPD8; ectonucleoside triphosphate diphosphohydrolase 5/6: ENTPD6 (123579590), ENTPD5 (123582007); ectonucleoside triphosphate diphosphohydrolase 4: ENTPD4 (123587345).
- GDP <=> GTP. GTP + H2O <=> GDP + Orthophosphate (R00335, EC 3.6.1.5). Catalysed by apyrase: ENTPD3, ENTPD1, ENTPD8.
- Guanosine 3'-diphosphate 5'-triphosphate <=> Guanosine 3',5'-bis(diphosphate). Guanosine 3'-diphosphate 5'-triphosphate + H2O <=> Guanosine 3',5'-bis(diphosphate) + Orthophosphate (R03409, EC 3.6.1.11). Catalysed by exopolyphosphatase: PRUNE1 (123598673).
- Guanosine 3',5'-bis(diphosphate) <=> GDP. Guanosine 3',5'-bis(diphosphate) + H2O <=> GDP + Diphosphate (R00336, EC 3.1.7.2). Catalysed by guanosine-3',5'-bis(diphosphate) 3'-pyrophosphohydrolase: HDDC3 (123584454).
- GDP <=> GTP. GTP + Pyruvate <=> GDP + Phosphoenolpyruvate (R00430, EC 2.7.1.40). Catalysed by pyruvate kinase isozymes R/L: PKLR.
- GTP <=> 3',5'-Cyclic GMP. GTP <=> 3',5'-Cyclic GMP + Diphosphate (R00434, EC 4.6.1.1, 4.6.1.2). Catalysed by adenylate cyclase 1: ADCY1 (123606170); adenylate cyclase 2: ADCY2 (123578972); adenylate cyclase 3: ADCY3 (123581454); adenylate cyclase 4: ADCY4 (123583456); adenylate cyclase 5: ADCY5 (123610975); adenylate cyclase 6: ADCY6 (123590984); adenylate cyclase 7: ADCY7 (123579125); adenylate cyclase 8: ADCY8 (123585446); adenylate cyclase 9: ADCY9 (123589145); guanylate cyclase soluble subunit alpha: GUCY1A1 (123591042), GUCY1A2 (123600593); guanylate cyclase soluble subunit beta: GUCY1B1 (123591037); heat-stable enterotoxin receptor: GUCY2C (123590003); guanylate cyclase 2D/E: 123600401, GUCY2D (123602991); guanylate cyclase 2F: GUCY2F (123594318); atrial natriuretic peptide receptor 1: NPR1 (123586664); atrial natriuretic peptide receptor 2: NPR2 (123593470); guanylate cyclase 2G: 123577311.
- 3',5'-Cyclic GMP <=> GMP. 3',5'-Cyclic GMP + H2O <=> GMP (R01234, EC 3.1.4.17, 3.1.4.35). Catalysed by rod cGMP-specific 3',5'-cyclic phosphodiesterase subunit alpha: PDE6A (123576479); cGMP-inhibited 3',5'-cyclic phosphodiesterase B: PDE3B (123601412); dual 3',5'-cyclic-AMP and -GMP phosphodiesterase 11: PDE11A (123599134); calcium/calmodulin-dependent 3',5'-cyclic nucleotide phosphodiesterase: PDE1B (123590097), PDE1A (123599172), PDE1C (123606663); rod cGMP-specific 3',5'-cyclic phosphodiesterase subunit beta: PDE6B (123596303); cone cGMP-specific 3',5'-cyclic phosphodiesterase subunit alpha': PDE6C (123576842); retinal rod rhodopsin-sensitive cGMP 3',5'-cyclic phosphodiesterase subunit delta: PDE6D (123596958); retinal rod rhodopsin-sensitive cGMP 3',5'-cyclic phosphodiesterase subunit gamma: PDE6G (123604142); retinal cone rhodopsin-sensitive cGMP 3',5'-cyclic phosphodiesterase subunit gamma: PDE6H (123591540); high affinity cGMP-specific 3',5'-cyclic phosphodiesterase 9: PDE9A (123610522); cGMP-specific 3',5'-cyclic phosphodiesterase: PDE5A (123593189); cGMP-dependent 3',5'-cyclic phosphodiesterase: PDE2A (123601206); cAMP and cAMP-inhibited cGMP 3',5'-cyclic phosphodiesterase 10: PDE10A (123609280); cGMP-inhibited 3',5'-cyclic phosphodiesterase A: PDE3A (123590568).
- Guanine <=> GMP. GMP + Diphosphate <=> Guanine + 5-Phospho-alpha-D-ribose 1-diphosphate (R01229, EC 2.4.2.8). Catalysed by hypoxanthine phosphoribosyltransferase: 123593880, HPRT1 (123594160).
- Xanthine <=> Xanthosine 5'-phosphate. Xanthosine 5'-phosphate + Diphosphate <=> Xanthine + 5-Phospho-alpha-D-ribose 1-diphosphate (R02142, EC 2.4.2.8). Catalysed by hypoxanthine phosphoribosyltransferase: 123593880, HPRT1.
- Xanthosine 5'-phosphate <=> Xanthosine. Xanthosine 5'-phosphate + H2O <=> Xanthosine + Orthophosphate (R02719, EC 3.1.3.5). Catalysed by 5'-nucleotidase: NT5C2, NT5DC4, NT5C1B, NT5C1A, NT5M, NT5C; 5'-nucleotidase: NT5E.
- Xanthosine <=> Xanthine. Xanthosine + Orthophosphate <=> Xanthine + alpha-D-Ribose 1-phosphate (R02297, EC 2.4.2.1). Catalysed by purine-nucleoside phosphorylase: PNP.
- 1-Methylxanthine <=> 1,7-Dimethylxanthine. 1,7-Dimethylxanthine <=> 1-Methylxanthine (R07943, EC 1.14.14.1). Catalysed by cytochrome P450 family 1 subfamily A2: 123582710.
- 1,7-Dimethylxanthine <=> 5-Acetylamino-6-formylamino-3-methyluracil (R07940, EC 2.3.1.5). Catalysed by arylamine N-acetyltransferase: 123587970.
- 1,7-Dimethylxanthine <=> 1,7-Dimethyluric acid (R07945, EC 1.14.14.1). Catalysed by cytochrome P450 family 1 subfamily A2: 123582710.
- 1,7-Dimethylxanthine <=> 1,7-Dimethyluric acid. 1,7-Dimethylxanthine + Oxygen + H2O <=> 1,7-Dimethyluric acid + Hydrogen peroxide (R07977, EC 1.17.3.2). Catalysed by xanthine dehydrogenase/oxidase: 123581275.
- dGTP <=> dGMP. dGTP + H2O <=> dGMP + Diphosphate (R01855, EC 3.6.1.-). Catalysed by XTP/dITP diphosphohydrolase: ITPA (123580438).
- Deoxyguanosine <=> dGMP. ATP + Deoxyguanosine <=> ADP + dGMP (R01967, EC 2.7.1.113). Catalysed by deoxycitidine/deoxyadenosine/deoxyguanosine kinase: DCK (123595892); deoxyguanosine kinase: DGUOK (123580966).
- Deoxyguanosine <=> dGMP. dGMP + H2O <=> Deoxyguanosine + Orthophosphate (R01968, EC 3.1.3.5, 3.1.3.89). Catalysed by 5'-nucleotidase: NT5C2, NT5DC4, NT5C1B, NT5C1A, NT5M, NT5C; 5'-deoxynucleotidase: HDDC2 (123608973); 5'-nucleotidase: NT5E.
- Deoxyguanosine <=> Guanine. Deoxyguanosine + Orthophosphate <=> Guanine + 2-Deoxy-D-ribose 1-phosphate (R01969, EC 2.4.2.1). Catalysed by purine-nucleoside phosphorylase: PNP.
- Dihydrofolate <=> Folate. Dihydrofolate + NAD+ <=> Folate + NADH + H+ (R02235, EC 1.5.1.3). Catalysed by dihydrofolate reductase: DHFR, 123608527.
- Folate <=> Tetrahydrofolate. Tetrahydrofolate + 2 NAD+ <=> Folate + 2 NADH + 2 H+ (R00937, EC 1.5.1.3). Catalysed by dihydrofolate reductase: DHFR, 123608527.
- Tetrahydrofolate <=> 10-Formyltetrahydrofolate. 10-Formyltetrahydrofolate + NADP+ + H2O <=> Tetrahydrofolate + CO2 + NADPH + H+ (R00941, EC 1.5.1.6). Catalysed by formyltetrahydrofolate dehydrogenase: ALDH1L2 (123591644), ALDH1L1 (123606110), 123607229.
- 5,10-Methylenetetrahydrofolate <=> 5-Methyltetrahydrofolate. 5-Methyltetrahydrofolate + NADP+ <=> 5,10-Methylenetetrahydrofolate + NADPH + H+ (R01224, EC 1.5.1.53). Catalysed by methylenetetrahydrofolate reductase (NADPH): MTHFR (123597189).
- Tetrahydrofolate <=> Folinic acid. Folinic acid + L-Glutamate <=> Tetrahydrofolate + N-Formyl-L-glutamate (R03189, EC 2.1.2.5). Catalysed by glutamate formiminotransferase / formiminotetrahydrofolate cyclodeaminase: FTCD.
- Folinic acid <=> 5,10-Methenyltetrahydrofolate. ATP + Folinic acid + H+ <=> ADP + Orthophosphate + 5,10-Methenyltetrahydrofolate (R02301, EC 6.3.3.2). Catalysed by 5-formyltetrahydrofolate cyclo-ligase: MTHFS (123584418).
- 5,10-Methenyltetrahydrofolate <=> 5-Formiminotetrahydrofolate. 5-Formiminotetrahydrofolate + H+ <=> 5,10-Methenyltetrahydrofolate + Ammonia (R02302, EC 4.3.1.4). Catalysed by glutamate formiminotransferase / formiminotetrahydrofolate cyclodeaminase: FTCD.
- Tetrahydrofolate <=> 10-Formyltetrahydrofolate. L-Methionyl-tRNA + 10-Formyltetrahydrofolate <=> Tetrahydrofolate + N-Formylmethionyl-tRNA (R03940, EC 2.1.2.9). Catalysed by methionyl-tRNA formyltransferase: MTFMT (123582884).
- Tetrahydrofolate <=> 5,10-Methenyltetrahydrofolate. 5'-Phosphoribosylglycinamide + 5,10-Methenyltetrahydrofolate + H2O <=> 5'-Phosphoribosyl-N-formylglycinamide + Tetrahydrofolate (R04326, EC 2.1.2.2). Catalysed by phosphoribosylamine--glycine ligase / phosphoribosylglycinamide formyltransferase / phosphoribosylformylglycinamidine cyclo-ligase: GART.
- Folate <=> Tetrahydrofolate. Tetrahydrofolate + 2 NADP+ <=> Folate + 2 NADPH + 2 H+ (R00940, EC 1.5.1.3). Catalysed by dihydrofolate reductase: DHFR, 123608527.
- Dihydrofolate <=> Folate. Dihydrofolate + NADP+ <=> Folate + NADPH + H+ (R02236, EC 1.5.1.3). Catalysed by dihydrofolate reductase: DHFR, 123608527.
- L-Methionine <=> 4-Methylthio-2-oxobutanoic acid. L-Methionine + H2O + Oxygen <=> 4-Methylthio-2-oxobutanoic acid + Ammonia + Hydrogen peroxide (R00648, EC 1.4.3.2). Catalysed by L-amino-acid oxidase: IL4I1, 123596785.
- Methanethiol <=> Hydrogen sulfide. Methanethiol + Oxygen + H2O <=> Hydrogen sulfide + Formaldehyde + Hydrogen peroxide (R01851, EC 1.8.3.4). Catalysed by methanethiol oxidase: SELENBP1 (123598692).
- Thiosulfate <=> Sulfite. Thiosulfate + Cyanide ion <=> Sulfite + Thiocyanate (R01931, EC 2.8.1.1). Catalysed by thiosulfate/3-mercaptopyruvate sulfurtransferase: TST, MPST.
- ADP <=> AMP. ADP + H2O <=> AMP + Orthophosphate (R00122, EC 3.6.1.5). Catalysed by apyrase: ENTPD3, ENTPD1, ENTPD8.
- AMP <=> Adenosine. ATP + Adenosine <=> ADP + AMP (R00185, EC 2.7.1.20). Catalysed by adenosine kinase: ADK (123577412).
- Adenosine <=> Adenine. Adenosine + Orthophosphate <=> Adenine + alpha-D-Ribose 1-phosphate (R01561, EC 2.4.2.1). Catalysed by purine-nucleoside phosphorylase: PNP; purine-nucleoside/S-methyl-5'-thioadenosine phosphorylase / adenosine deaminase: LACC1.
- AMP <=> Adenine. AMP + Diphosphate <=> Adenine + 5-Phospho-alpha-D-ribose 1-diphosphate (R00190, EC 2.4.2.7). Catalysed by adenine phosphoribosyltransferase: APRT (123577779).
- P1,P4-Bis(5'-adenosyl)tetraphosphate <=> ATP. P1,P4-Bis(5'-adenosyl)tetraphosphate + H2O <=> ATP + AMP (R00184, EC 3.6.1.17). Catalysed by bis(5'-nucleosidyl)-tetraphosphatase: NUDT2 (123593538).
- ATP <=> AMP. ATP + H2O <=> AMP + Diphosphate (R00087, EC 3.6.1.9). Catalysed by ectonucleotide pyrophosphatase/phosphodiesterase family member 1/3: ENPP3, ENPP1.
- ATP <=> 3',5'-Cyclic AMP. ATP <=> 3',5'-Cyclic AMP + Diphosphate (R00089, EC 4.6.1.1). Catalysed by adenylate cyclase 1: ADCY1; adenylate cyclase 2: ADCY2; adenylate cyclase 3: ADCY3; adenylate cyclase 4: ADCY4; adenylate cyclase 5: ADCY5; adenylate cyclase 6: ADCY6; adenylate cyclase 7: ADCY7; adenylate cyclase 8: ADCY8; adenylate cyclase 9: ADCY9.
- 3',5'-Cyclic AMP <=> AMP. 3',5'-Cyclic AMP + H2O <=> AMP (R00191, EC 3.1.4.17, 3.1.4.53). Catalysed by cAMP-specific phosphodiesterase 4: PDE4B (123598020), PDE4A (123605272), PDE4D (123606011), PDE4C (123607413); cGMP-inhibited 3',5'-cyclic phosphodiesterase B: PDE3B; dual 3',5'-cyclic-AMP and -GMP phosphodiesterase 11: PDE11A; calcium/calmodulin-dependent 3',5'-cyclic nucleotide phosphodiesterase: PDE1B, PDE1A, PDE1C; cGMP-dependent 3',5'-cyclic phosphodiesterase: PDE2A; high affinity cAMP-specific 3',5'-cyclic phosphodiesterase 7: PDE7A (123586140), PDE7B (123609053); high affinity cAMP-specific and IBMX-insensitive 3',5'-cyclic phosphodiesterase 8: PDE8A (123582452), PDE8B (123607163); cAMP and cAMP-inhibited cGMP 3',5'-cyclic phosphodiesterase 10: PDE10A; cGMP-inhibited 3',5'-cyclic phosphodiesterase A: PDE3A.
- dATP <=> dADP. dATP + Pyruvate <=> dADP + Phosphoenolpyruvate (R01138, EC 2.7.1.40). Catalysed by pyruvate kinase isozymes R/L: PKLR.
- dADP <=> dAMP. ATP + dAMP <=> ADP + dADP (R01547, EC 2.7.4.3). Catalysed by adenylate kinase: AK7, AK8, AK1, AK2, AK4, AK5, 123605190; adenylate kinase: AK6; adenylate/nucleoside-diphosphate kinase: AK9.
- dAMP <=> Deoxyadenosine. dAMP + H2O <=> Deoxyadenosine + Orthophosphate (R02088, EC 3.1.3.5, 3.1.3.89). Catalysed by 5'-nucleotidase: NT5C2, NT5DC4, NT5C1B, NT5C1A, NT5M, NT5C; 5'-deoxynucleotidase: HDDC2; 5'-nucleotidase: NT5E.
- Deoxyadenosine <=> Deoxyinosine. Deoxyadenosine + H2O <=> Deoxyinosine + Ammonia (R02556, EC 3.5.4.4). Catalysed by adenosine deaminase: ADA; adenosine deaminase CECR1: ADA2.
- Deoxyadenosine <=> Adenine. Deoxyadenosine + Orthophosphate <=> Adenine + 2-Deoxy-D-ribose 1-phosphate (R02557, EC 2.4.2.1). Catalysed by purine-nucleoside phosphorylase: PNP.
- dAMP <=> Deoxyadenosine. ATP + Deoxyadenosine <=> ADP + dAMP (R02089, EC 2.7.1.76). Catalysed by deoxycitidine/deoxyadenosine/deoxyguanosine kinase: DCK.
- Sulfite <=> Sulfate. Sulfite + Oxygen + H2O <=> Sulfate + Hydrogen peroxide (R00533, EC 1.8.3.1). Catalysed by sulfite oxidase: SUOX (123590882).
- Hydrogen sulfide <=> S-Sulfanylglutathione. Hydrogen sulfide + Glutathione + Quinone <=> S-Sulfanylglutathione + Hydroquinone (R11929, EC 1.8.5.8). Catalysed by eukaryotic sulfide quinone oxidoreductase: SQOR (123583072).
- S-Sulfanylglutathione <=> Sulfite. S-Sulfanylglutathione + Oxygen + H2O <=> Glutathione + Sulfite (R08678, EC 1.13.11.18). Catalysed by sulfur dioxygenase: ETHE1 (123578849).
- Cob(I)yrinate a,c diamide <=> Adenosyl cobyrinate a,c diamide. Cob(I)yrinate a,c diamide + ATP <=> Adenosyl cobyrinate a,c diamide + Triphosphate (R05220, EC 2.5.1.17). Catalysed by cob(I)alamin adenosyltransferase: MMAB.
- 1-(5'-Phosphoribosyl)-5-amino-4-imidazolecarboxamide <=> 5-Amino-4-imidazolecarboxyamide. 1-(5'-Phosphoribosyl)-5-amino-4-imidazolecarboxamide + Diphosphate <=> 5-Amino-4-imidazolecarboxyamide + 5-Phospho-alpha-D-ribose 1-diphosphate (R04378, EC 2.4.2.7). Catalysed by adenine phosphoribosyltransferase: APRT.
- Hypoxanthine <=> Deoxyinosine. Deoxyinosine + Orthophosphate <=> Hypoxanthine + 2-Deoxy-D-ribose 1-phosphate (R02748, EC 2.4.2.1). Catalysed by purine-nucleoside phosphorylase: PNP.
- IMP <=> Hypoxanthine. IMP + Diphosphate <=> Hypoxanthine + 5-Phospho-alpha-D-ribose 1-diphosphate (R01132, EC 2.4.2.8). Catalysed by hypoxanthine phosphoribosyltransferase: 123593880, HPRT1.
- IMP <=> GMP. IMP + Ammonia + NADP+ <=> GMP + NADPH + H+ (R01134, EC 1.7.1.7). Catalysed by GMP reductase: GMPR2 (123583447), GMPR (123608003).
- Dimethylallyl diphosphate <=> tRNA containing 6-isopentenyladenosine. Dimethylallyl diphosphate + tRNA adenine <=> Diphosphate + tRNA containing 6-isopentenyladenosine (R01122, EC 2.5.1.75). Catalysed by tRNA dimethylallyltransferase: TRIT1 (123599861).
- 3-Methyl-2-oxobutanoic acid <=> [Dihydrolipoyllysine-residue (2-methylpropanoyl)transferase] S-(2-methylpropanoyl)dihydrolipoyllysine. 3-Methyl-2-oxobutanoic acid + Enzyme N6-(lipoyl)lysine <=> [Dihydrolipoyllysine-residue (2-methylpropanoyl)transferase] S-(2-methylpropanoyl)dihydrolipoyllysine + CO2 (R01701, EC 1.2.4.4). Catalysed by 2-oxoisovalerate dehydrogenase E1 component subunit alpha: BCKDHA; 2-oxoisovalerate dehydrogenase E1 component subunit beta: BCKDHB.
- 2-Oxobutanoate <=> 2-(alpha-Hydroxypropyl)thiamine diphosphate. 2-Oxobutanoate + Thiamin diphosphate <=> 2-(alpha-Hydroxypropyl)thiamine diphosphate + CO2 (R10996, EC 1.2.4.4). Catalysed by 2-oxoisovalerate dehydrogenase E1 component subunit alpha: BCKDHA; 2-oxoisovalerate dehydrogenase E1 component subunit beta: BCKDHB.
- 2-(alpha-Hydroxypropyl)thiamine diphosphate <=> Enzyme N6-(S-propyldihydrolipoyl)lysine. 2-(alpha-Hydroxypropyl)thiamine diphosphate + Enzyme N6-(lipoyl)lysine <=> Enzyme N6-(S-propyldihydrolipoyl)lysine + Thiamin diphosphate (R10997, EC 1.2.4.4). Catalysed by 2-oxoisovalerate dehydrogenase E1 component subunit alpha: BCKDHA; 2-oxoisovalerate dehydrogenase E1 component subunit beta: BCKDHB.
- (S)-3-Methyl-2-oxopentanoic acid <=> [Dihydrolipoyllysine-residue (2-methylpropanoyl)transferase] S-(2-methylbutanoyl)dihydrolipoyllysine. (S)-3-Methyl-2-oxopentanoic acid + Enzyme N6-(lipoyl)lysine <=> [Dihydrolipoyllysine-residue (2-methylpropanoyl)transferase] S-(2-methylbutanoyl)dihydrolipoyllysine + CO2 (R04225, EC 1.2.4.4). Catalysed by 2-oxoisovalerate dehydrogenase E1 component subunit alpha: BCKDHA; 2-oxoisovalerate dehydrogenase E1 component subunit beta: BCKDHB.
- (S)-2-Methylbutanoyl-CoA <=> [Dihydrolipoyllysine-residue (2-methylpropanoyl)transferase] S-(2-methylbutanoyl)dihydrolipoyllysine. (S)-2-Methylbutanoyl-CoA + Enzyme N6-(dihydrolipoyl)lysine <=> CoA + [Dihydrolipoyllysine-residue (2-methylpropanoyl)transferase] S-(2-methylbutanoyl)dihydrolipoyllysine (R03174, EC 2.3.1.168). Catalysed by 2-oxoisovalerate dehydrogenase E2 component (dihydrolipoyl transacylase): DBT.
- D-Fructose <=> D-Fructose 6-phosphate. ATP + D-Fructose <=> ADP + D-Fructose 6-phosphate (R00760, EC 2.7.1.1). Catalysed by hexokinase: HK1, HKDC1, HK2, HK3.
- D-Fructose <=> D-Fructose 1-phosphate. ATP + D-Fructose <=> ADP + D-Fructose 1-phosphate (R00866, EC 2.7.1.3). Catalysed by ketohexokinase: KHK (123581369).
- D-Fructose 1-phosphate <=> Glycerone phosphate. D-Fructose 1-phosphate <=> Glycerone phosphate + D-Glyceraldehyde (R02568, EC 4.1.2.13). Catalysed by fructose-bisphosphate aldolase, class I: ALDOA, ALDOB, ALDOC.
- alpha-D-Glucose <=> beta-D-Glucose (R01602, EC 5.1.3.3). Catalysed by aldose 1-epimerase: GALM.
- beta-D-Glucose <=> beta-D-Glucose 6-phosphate. ATP + beta-D-Glucose <=> ADP + beta-D-Glucose 6-phosphate (R01600, EC 2.7.1.1, 2.7.1.2). Catalysed by hexokinase: HK1, HKDC1, HK2, HK3; glucokinase: GCK.
- beta-D-Glucose <=> beta-D-Glucose 6-phosphate. beta-D-Glucose + ADP <=> beta-D-Glucose 6-phosphate + AMP (R09086, EC 2.7.1.147). Catalysed by ADP-dependent glucokinase: ADPGK.
- alpha-D-Glucose <=> Dextrin. Dextrin + H2O <=> D-Glucose + Dextrin (R01791, EC 3.2.1.10, 3.2.1.3). Catalysed by sucrase-isomaltase: SI (123611295); maltase-glucoamylase: 123606991, MGAM (123606992).
- alpha-D-Glucose 6-phosphate <=> alpha-D-Glucose. alpha-D-Glucose 6-phosphate + H2O <=> alpha-D-Glucose + Orthophosphate (R01788, EC 3.1.3.9). Catalysed by glucose-6-phosphatase: G6PC2 (123596767), G6PC1 (123603760), G6PC3 (123603808).
- (Man)1 (Ser/Thr)1 <=> (GlcNAc)1 (Man)1 (Ser/Thr)1. UDP-N-acetyl-D-glucosamine + G13027 <=> UDP + G13026 (R07619, EC 2.4.1.-). Catalysed by beta-1,2-N-acetylglucosaminyltransferase: POMGNT1 (123597814).
- (GlcNAc)1 (Man)1 (Ser/Thr)1 <=> (GlcNAc)2 (Man)1 (Ser/Thr)1. UDP-N-acetyl-D-glucosamine + G13026 <=> UDP + G13028 (R07621, EC 2.4.1.-). Catalysed by mannosyl alpha-1,6-glycoprotein beta-1,6-N-acetyl-glucosaminyltransferase, isozyme B: MGAT5B.
- CTP <=> CMP. CTP + H2O <=> CMP + Diphosphate (R00515, EC 3.6.1.9, 3.6.1.-). Catalysed by ectonucleotide pyrophosphatase/phosphodiesterase family member 1/3: ENPP3, ENPP1; putative bifunctional nucleoside triphosphate pyrophosphatase / methyltransferase: ASMTL (123594897).
- CMP <=> Cytidine. CMP + H2O <=> Cytidine + Orthophosphate (R00511, EC 3.1.3.5). Catalysed by 5'-nucleotidase: NT5C2, NT5DC4, NT5C1B, NT5C1A, NT5M, NT5C; 5'-nucleotidase: NT5E.
- Cytidine <=> Uridine. Cytidine + H2O <=> Uridine + Ammonia (R01878, EC 3.5.4.5). Catalysed by cytidine deaminase: CDA (123597318).
- Malonate <=> Malonyl-CoA. ATP + Malonate + CoA <=> AMP + Diphosphate + Malonyl-CoA (R12300, EC 6.2.1.76, 6.2.1.-). Catalysed by malonyl-CoA/methylmalonyl-CoA synthetase: ACSF3.
- CMP <=> Cytidine. ATP + Cytidine <=> ADP + CMP (R00513, EC 2.7.1.48). Catalysed by uridine kinase: UCKL1 (123579838), UCK2 (123586359), UCK1 (123592771).
- CMP <=> Cytidine. UTP + Cytidine <=> UDP + CMP (R00516). Catalysed by uridine kinase: UCKL1, UCK2, UCK1.
- CMP <=> Cytidine. GTP + Cytidine <=> GDP + CMP (R00517, EC 2.7.1.48). Catalysed by uridine kinase: UCKL1, UCK2, UCK1.
- CMP <=> Cytidine. dATP + Cytidine <=> dADP + CMP (R01548). Catalysed by uridine kinase: UCKL1, UCK2, UCK1.
- CMP <=> Cytidine. dGTP + Cytidine <=> dGDP + CMP (R02091). Catalysed by uridine kinase: UCKL1, UCK2, UCK1.
- CMP <=> Cytidine. dCTP + Cytidine <=> dCDP + CMP (R02371). Catalysed by uridine kinase: UCKL1, UCK2, UCK1.
- CMP <=> Cytidine. dUTP + Cytidine <=> dUDP + CMP (R02372). Catalysed by uridine kinase: UCKL1, UCK2, UCK1.
- CTP <=> CDP. CTP + H2O <=> CDP + Orthophosphate (R00569, EC 3.6.1.5). Catalysed by apyrase: ENTPD3, ENTPD1, ENTPD8.
- CDP <=> CMP. ATP + CMP <=> ADP + CDP (R00512, EC 2.7.4.14). Catalysed by UMP-CMP kinase: CMPK1.
- CDP <=> CMP. CDP + H2O <=> CMP + Orthophosphate (R00514, EC 3.6.1.5). Catalysed by apyrase: ENTPD3, ENTPD1, ENTPD8.
- dCTP <=> dCMP. dCTP + H2O <=> dCMP + Diphosphate (R01668, EC 3.6.1.12). Catalysed by dCTP diphosphatase: DCTPP1 (123589528).
- UTP <=> UDP. UTP + H2O <=> UDP + Orthophosphate (R00159, EC 3.6.1.5). Catalysed by apyrase: ENTPD3, ENTPD1, ENTPD8.
- dUDP <=> dUMP. ATP + dUMP <=> ADP + dUDP (R02098, EC 2.7.4.9). Catalysed by dTMP kinase: DTYMK.
- dUMP <=> dCMP. dCMP + H2O <=> dUMP + Ammonia (R01663, EC 3.5.4.12). Catalysed by dCMP deaminase: DCTD (123584918).
- L-Lysine + Biotin <=> Biocytin. Biocytin + H2O <=> Biotin + L-Lysine (R01077, EC 3.5.1.12). Catalysed by biotinidase: BTD (123611589).
- D-Proline <=> 1-Pyrroline-2-carboxylate. D-Proline + Oxygen <=> 1-Pyrroline-2-carboxylate + Hydrogen peroxide (R02894, EC 1.4.3.3). Catalysed by D-amino-acid oxidase: DAO.
- Cadaverine <=> 5-Aminopentanal. Cadaverine + H2O + Oxygen <=> 5-Aminopentanal + Ammonia + Hydrogen peroxide (R06740, EC 1.4.3.21). Catalysed by primary-amine oxidase: 123603754.
- (S)-2,3,4,5-Tetrahydropyridine-2-carboxylate <=> L-Pipecolate. L-Pipecolate + Oxygen <=> (S)-2,3,4,5-Tetrahydropyridine-2-carboxylate + Hydrogen peroxide (R02204, EC 1.5.3.7). Catalysed by sarcosine oxidase / L-pipecolate oxidase: PIPOX.
- L-Serine <=> D-Serine (R00589, EC 5.1.1.18). Catalysed by serine racemase: SRR (123604394).
- L-Serine <=> Dehydroalanine. L-Serine <=> Dehydroalanine + H2O (R00590, EC 4.3.1.17). Catalysed by L-serine/L-threonine ammonia-lyase: SDSL, SDS.
- L-Serine <=> L-Cysteine. L-Serine + Hydrogen sulfide <=> L-Cysteine + H2O (R00891, EC 4.2.1.22). Catalysed by cystathionine beta-synthase: CBS.
- L-Serine <=> 5,10-Methylenetetrahydromethanopterin. L-Serine + 5,6,7,8-Tetrahydromethanopterin <=> 5,10-Methylenetetrahydromethanopterin + Glycine + H2O (R09099, EC 2.1.2.1). Catalysed by glycine hydroxymethyltransferase: SHMT2, SHMT1.
- Chitin <=> N-Acetyl-D-glucosamine. Chitin + H2O <=> N-Acetyl-D-glucosamine + Chitin (R01206, EC 3.2.1.14). Catalysed by chitinase: CHIT1 (123586858), CHIA (123598431).
- N-Acetyl-D-glucosamine <=> N-Acetyl-D-mannosamine (R01207, EC 5.1.3.8). Catalysed by N-acylglucosamine 2-epimerase: RENBP (123595413).
- Chitin <=> Chitobiose. Chitin + H2O <=> Chitobiose + Chitin (R02334, EC 3.2.1.14). Catalysed by chitinase: CHIT1, CHIA.
- Chitobiose <=> N-Acetyl-D-glucosamine. Chitobiose + H2O <=> 2 N-Acetyl-D-glucosamine (R00022, EC 3.2.1.52). Catalysed by hexosaminidase: HEXA, HEXB.
- Uroporphyrinogen I <=> Coproporphyrinogen I. Uroporphyrinogen I <=> Coproporphyrinogen I + 4 CO2 (R04972, EC 4.1.1.37). Catalysed by uroporphyrinogen decarboxylase: UROD.
- Heme <=> Biliverdin. Heme + 3 [Reduced NADPH---hemoprotein reductase] + 3 Oxygen <=> Biliverdin + CO + Fe2+ + 3 [Oxidized NADPH---hemoprotein reductase] + 3 H2O (R00311, EC 1.14.14.18). Catalysed by heme oxygenase 1: HMOX1 (123590528).
- Heme <=> Cytochrome c. Cytochrome c <=> Apocytochrome c + Heme (R02480, EC 4.4.1.17). Catalysed by cytochrome c heme-lyase: 123595111.
- Heme <=> Heme O. Heme + H2O + trans,trans-Farnesyl diphosphate <=> Heme O + Diphosphate (R07411, EC 2.5.1.141). Catalysed by heme o synthase: 123603039.
- Heme O <=> Heme A. Heme O + H2O + 2 Acceptor <=> Heme A + 2 Reduced acceptor (R07412, EC 1.17.99.9). Catalysed by heme a synthase: COX15 (123576937).
- L-Proline <=> Hydroxyproline. L-Proline + 2-Oxoglutarate + Oxygen <=> Hydroxyproline + Succinate + CO2 (R01252, EC 1.14.11.2). Catalysed by prolyl 4-hydroxylase: P4HA1 (123576641), P4HA3 (123601177), P4HA2 (123603349).
- Hydroxyproline <=> L-1-Pyrroline-3-hydroxy-5-carboxylate. Hydroxyproline + NAD+ <=> L-1-Pyrroline-3-hydroxy-5-carboxylate + NADH + H+ (R03291, EC 1.5.1.2). Catalysed by pyrroline-5-carboxylate reductase: PYCR2, PYCR3, PYCR1.
- Hydroxyproline <=> L-1-Pyrroline-3-hydroxy-5-carboxylate. Hydroxyproline + NADP+ <=> L-1-Pyrroline-3-hydroxy-5-carboxylate + NADPH + H+ (R03293, EC 1.5.1.2). Catalysed by pyrroline-5-carboxylate reductase: PYCR2, PYCR3, PYCR1.
